D-glucosaminate degradation in an organism or community that the file does not name
Subsystem of BU (cumbof/muODE), a genome-scale metabolic model of an organism or community that the file does not name. It holds 3 reactions and 2 genes.

- 2-Dehydro-3-deoxy-D-galactonate 6-phosphate ⇌ Pyruvate + Glyceraldehyde3-phosphate in the cytosol. 2-dehydro-3-deoxy-D-galactonate-6-phosphate D-glyceraldehyde-3-phosphate-lyase (pyruvate-forming) (EC 4.1.2.55, 4.1.2.14), no gene assigned.
- 2-Keto-3-deoxy-6-phosphogluconate ⇌ Pyruvate + Glyceraldehyde3-phosphate in the cytosol. 2-dehydro-3-deoxy-D-gluconate-6-phosphate D-glyceraldehyde-3-phosphate-lyase (EC 4.1.2.55, 4.1.2.14), no gene assigned.
- (2R)-2-hydroxy-4-oxopentanedioate ⇌ Pyruvate + Glyoxalate in the cytosol. D-4-Hydroxy-2-oxoglutarate glyoxylate-lyase (EC 4.1.1.112), encoded by CP102263_1_1968 or CP102263_1_2145.

Genes: CP102263_1_1968, CP102263_1_2145